Fatty Acid Degradation in Oribacterium sinus (metagenomic species pangenome msp_0446c)
Subsystem of Gut microbiome atlas model msp_0446c, a genome-scale metabolic model of Oribacterium sinus (metagenomic species pangenome msp_0446c). It holds 9 reactions.
The model file names no subsystems; reactions are grouped by the subsystem or pathway that their identifiers have in BiGG, VMH, KEGG or MetaCyc, so a group may be only a fragment of its pathway.

- Crotonyl-CoA + FADH2 => FAD + Butyryl-CoA in the cytosol. Butanoyl-CoA:oxygen 2-oxidoreductase (EC 1.3.3.6, 1.3.99.2, 1.3.99.3, 1.3.99.-), no gene assigned.
- FADH2 + (2E)-Hexadecenoyl-CoA => FAD + Palmitoyl-CoA in the cytosol. Palmitoyl-CoA:oxygen 2-oxidoreductase (EC 1.3.3.6, 1.3.99.3, 1.3.99.13, 1.3.99.-), no gene assigned.
- FADH2 + (2E)-Octenoyl-CoA => FAD + Octanoyl-CoA in the cytosol. Octanoyl-CoA:oxygen 2-oxidoreductase (EC 1.3.3.6, 1.3.99.3, 1.3.99.13, 1.3.99.-), no gene assigned.
- FADH2 + (2E)-Dodecenoyl-CoA => FAD + Lauroyl-CoA in the cytosol. Lauroyl-CoA:(acceptor) 2,3-oxidoreductase (EC 1.3.3.6, 1.3.99.3, 1.3.99.13, 1.3.99.-), no gene assigned.
- FADH2 + (2E)-Tetradecenoyl-CoA => FAD + Myristoyl-CoA in the cytosol. Tetradecanoyl-CoA:(acceptor) 2,3-oxidoreductase (EC 1.3.3.6, 1.3.99.3, 1.3.99.13, 1.3.99.-), no gene assigned.
- FADH2 + (2E)-Hexenoyl-CoA => FAD + Hexanoyl-CoA in the cytosol. Hexanoyl-CoA:(acceptor) 2,3-oxidoreductase (EC 1.3.3.6, 1.3.99.2, 1.3.99.3, 1.3.99.13, 1.3.99.-), no gene assigned.
- FADH2 + (2E)-Decenoyl-CoA => FAD + Decanoyl-CoA in the cytosol. Decanoyl-CoA:(acceptor) 2,3-oxidoreductase (EC 1.3.3.6, 1.3.99.3, 1.3.99.13, 1.3.99.-), no gene assigned.
- NADH + H+ + RCHO => NAD + 1-Alcohol in the cytosol. primary_alcohol:NAD+ oxidoreductase (EC 1.1.1.1, 1.1.1.71), no gene assigned.
- NAD + Reduced rubredoxin <=> NADH + H+ + Oxidized rubredoxin in the cytosol. Rubredoxin:NAD+ oxidoreductase (EC 1.18.1.1, 1.18.1.4), no gene assigned.